Valine, leucine, and isoleucine metabolism in Streptococcus oralis SK1074
Subsystem of AGORA2 Streptococcus oralis SK1074, a genome-scale metabolic model of Streptococcus oralis SK1074, version 2.01. It holds 28 reactions and 21 genes.

1. acyl-CoA dehydrogenase (Isobutiryl-CoA), EC 1.3.8.1
   2 isobutyryl-CoA(4-) + O2 => 2 2-Methylprop-2-enoyl-CoA + 2 Water  (cytosol)
   Genes: HMPREF1047_RS09170 or WP_000221879.1

2. dihydroxy-acid dehydratase (2,3-dihydroxy-3-methylbutanoate), EC 4.2.1.9
   (R)-2,3-Dihydroxy-3-methylbutanoate => 3-methyl-2-oxobutanoate + Water  (cytosol)
   Genes: 1095738.3.1528.peg

3. 3-methyl-2-oxobutanoate synthase, EC 2.3.3.13, 4.1.3.12
   3-Carboxy-3-hydroxy-4-methylpentanoate + Coenzyme A + proton <=> 3-methyl-2-oxobutanoate + Acetyl-CoA + Water  (cytosol)
   Genes: 1095738.3.1417.peg

4. Valine Transaminase, EC 2.6.1.42, 2.6.1.6
   2-Oxoglutarate + L-valine <=> 3-methyl-2-oxobutanoate + L-glutamate  (cytosol)
   Genes: 1095738.3.1458_18.peg

5. Isoleucine Transaminase, EC 2.6.1.42
   2-Oxoglutarate + L-isoleucine <=> 3-methyl-2-oxopentanoate + L-glutamate  (cytosol)
   Genes: 1095738.3.1458_18.peg

6. 2-oxoisovalerate dehydrogenase (acylating; 3-methyl-2-oxopentanoate), EC 1.2.1.25
   3-methyl-2-oxopentanoate + Coenzyme A + Nicotinamide adenine dinucleotide => 2-methylbutanoyl-CoA(4-) + Carbon dioxide + Nicotinamide adenine dinucleotide - reduced  (cytosol)

7. (S)-2-methylbutanoyl-CoA:oxygen 2,3-oxidoreductase, EC 1.3.8.1
   2 2-methylbutanoyl-CoA(4-) + O2 => 2 2-methylcrotonoyl-CoA(4-) + 2 Water  (cytosol)
   Genes: HMPREF1047_RS09170 or WP_000221879.1

8. Leucine Transaminase, EC 2.6.1.42, 2.6.1.6, 2.6.1.67
   2-Oxoglutarate + L-leucine <=> 4-methyl-2-oxopentanoate + L-glutamate  (cytosol)
   Genes: 1095738.3.1458_18.peg

9. 2-oxoisovalerate dehydrogenase (acylating; 4-methyl-2-oxopentaoate), EC 1.2.1.25
   4-methyl-2-oxopentanoate + Coenzyme A + Nicotinamide adenine dinucleotide <=> Carbon dioxide + Isovaleryl-CoA + Nicotinamide adenine dinucleotide - reduced  (cytosol)

10. (2R,3S)-3-methylmalate:NAD+ oxidoreductase
   D-erythro-3-Methylmalate + Nicotinamide adenine dinucleotide => 2-Oxobutanoate + Carbon dioxide + Nicotinamide adenine dinucleotide - reduced  (cytosol)
   Genes: 1095738.3.1416.peg

11. (S)-2-Aceto-2-hydroxybutanoate pyruvate-lyase (carboxylating), EC 2.2.1.6
   2-Oxobutanoate + Hydroxy ethyl Thiamin diphosphate <=> (S)-2-Aceto-2-hydroxybutanoate + Thiamine diphosphate  (cytosol)
   Genes: 1095738.3.390_6.peg or 1095738.3.391_7.peg

12. (S)-2-Aceto-2-hydroxybutanoate isomerase, EC 1.1.1.86, 5.4.99.3
   (S)-2-Aceto-2-hydroxybutanoate <=> (R)-3-Hydroxy-3-methyl-2-oxopentanoate  (cytosol)
   Genes: (WP_000290684.1 or HMPREF1047_RS04260) or (WP_000290684.1 or HMPREF1047_RS04260)

13. (R)-2,3-Dihydroxy-3-methylpentanoate:NADP+ oxidoreductase, EC 1.1.1.86
   (R)-2,3-Dihydroxy-3-methylpentanoate + Nicotinamide adenine dinucleotide phosphate <=> (R)-3-Hydroxy-3-methyl-2-oxopentanoate + proton + Nicotinamide adenine dinucleotide phosphate - reduced  (cytosol)
   Genes: (WP_000290684.1 or HMPREF1047_RS04260) or (HMPREF1047_RS04260 or WP_000290684.1)

14. ketol-acid reductoisomerase (2-Acetolactate), EC 1.1.1.86
   (S)-2-Aceto-2-hydroxybutanoate + proton + Nicotinamide adenine dinucleotide phosphate - reduced <=> (R)-2,3-Dihydroxy-3-methylpentanoate + Nicotinamide adenine dinucleotide phosphate  (cytosol)
   Genes: 1095738.3.392.peg

15. Dihydroxy-acid dehydratase (2,3-dihydroxy-3-methylpentanoate), EC 4.2.1.9
   (R)-2,3-Dihydroxy-3-methylpentanoate => 3-methyl-2-oxopentanoate + Water  (cytosol)
   Genes: 1095738.3.1528.peg

16. pyruvatethiamin diphosphate acetaldehydetransferase, EC 2.2.1.6
   proton + Pyruvate + Thiamine diphosphate => Carbon dioxide + Hydroxy ethyl Thiamin diphosphate  (cytosol)
   Genes: (HMPREF1047_RS04250 and (HMPREF1047_RS04255 or WP_001253806.1)) or WP_000411752.1

17. 2-Acetolactate pyruvate-lyase (carboxylating), EC 2.2.1.6
   (S)-2-Acetolactate + Thiamine diphosphate <=> Hydroxy ethyl Thiamin diphosphate + Pyruvate  (cytosol)
   Genes: 1095738.3.390_6.peg or 1095738.3.391_7.peg

18. acetolactate synthase, EC 2.2.1.6
   proton + 2 Pyruvate => (S)-2-Acetolactate + Carbon dioxide  (cytosol)
   Genes: WP_000411752.1

19. (S)-2-Acetolactate isomerase, EC 5.4.99.3, 1.1.1.86
   (S)-2-Acetolactate <=> 2-Oxo-3-hydroxyisovalerate  (cytosol)
   Genes: 1095738.3.392.peg

20. ketol-acid reductoisomerase (2,3-dihydroxy-3-methylbutanoate), EC 1.1.1.86
   (R)-2,3-Dihydroxy-3-methylbutanoate + Nicotinamide adenine dinucleotide phosphate <=> 2-Oxo-3-hydroxyisovalerate + proton + Nicotinamide adenine dinucleotide phosphate - reduced  (cytosol)
   Genes: 1095738.3.392.peg

21. ketol-acid reductoisomerase (2,3-dihydroxy-3-methylbutanoate), EC 1.1.1.86
   (R)-2,3-Dihydroxy-3-methylbutanoate + Nicotinamide adenine dinucleotide phosphate <=> (S)-2-Acetolactate + proton + Nicotinamide adenine dinucleotide phosphate - reduced  (cytosol)
   Genes: 1095738.3.392.peg

22. 3-isopropylmalate dehydrogenase (EC 1.1.1.85)
   3-Carboxy-2-hydroxy-4-methylpentanoate + Nicotinamide adenine dinucleotide <=> 3-Carboxy-4-methyl-2-oxopentanoate + proton + Nicotinamide adenine dinucleotide - reduced  (cytosol)
   Genes: 1095738.3.1416.peg

23. 2-Oxo-4-methyl-3-carboxypentanoate decarboxylation, EC 1.1.1.85
   3-Carboxy-4-methyl-2-oxopentanoate + proton => 4-methyl-2-oxopentanoate + Carbon dioxide  (cytosol)

24. 3-isopropylmalate dehydratase, EC 4.2.1.33
   3-Carboxy-2-hydroxy-4-methylpentanoate <=> 2-Isopropylmaleate + Water  (cytosol)
   Genes: 1095738.3.1413_16.peg or 1095738.3.1414_15.peg

25. 2-isopropylmalate hydratase, EC 4.2.1.33
   2-Isopropylmaleate + Water <=> 3-Carboxy-3-hydroxy-4-methylpentanoate  (cytosol)
   Genes: 1095738.3.1413_16.peg or 1095738.3.1414_15.peg

26. 2-Methylacetyl-CoA thiolase, EC 2.3.1.16
   2-methylacetoacetyl-CoA(4-) + Coenzyme A => Acetyl-CoA + Propanoyl-CoA  (cytosol)
   Genes: HMPREF1047_RS09145

27. (2R,3S)-2-methylmalyl-CoA hydro-lyase (2-methylfumaryl-CoA-forming)
   L-erythro-3-Methylmalyl-CoA <=> Water + proton + Mesaconyl-CoA  (cytosol)
   Genes: WP_001015584.1

28. 3-oxoacid CoA-transferase (Succinyl-CoA: acetoacetate), EC 2.8.3.5
   Acetoacetate + Succinyl-CoA <=> Acetoacetyl-CoA + Succinate  (cytosol)
   Genes: HMPREF1047_RS09160 and HMPREF1047_RS09155

Genes: WP_000290684.1, HMPREF1047_RS04260, 1095738.3.1417.peg, 1095738.3.390_6.peg, 1095738.3.391_7.peg, WP_000411752.1, HMPREF1047_RS04250, HMPREF1047_RS04255, WP_001253806.1, HMPREF1047_RS09170, WP_000221879.1, 1095738.3.392.peg, 1095738.3.1528.peg, 1095738.3.1458_18.peg, 1095738.3.1416.peg, 1095738.3.1413_16.peg, 1095738.3.1414_15.peg, HMPREF1047_RS09145, WP_001015584.1, HMPREF1047_RS09160, HMPREF1047_RS09155